# Metabolic pathways - Hymenobacter qilianensis (part 2 of 5)
KEGG pathway hqi01100
Organism: Hymenobacter qilianensis (Prokaryotes > Bacteria > Bacteroidota > Hymenobacter)
Derived from the reference map by orthology, which does not show that the pathway is active here.

[Tetrahydrofolate biosynthesis, GTP => THF (module M00126, partly present)]
3. 2,5-Diaminopyrimidine nucleoside triphosphate <=> 2,5-Diamino-6-(5'-triphosphoryl-3',4'-trihydroxy-2'-oxopentyl)-amino-4-oxopyrimidine (R05048, EC 3.5.4.16). Catalysed by GTP cyclohydrolase IA: folE.
4. 2,5-Diamino-6-(5'-triphosphoryl-3',4'-trihydroxy-2'-oxopentyl)-amino-4-oxopyrimidine <=> 7,8-Dihydroneopterin 3'-triphosphate. 7,8-Dihydroneopterin 3'-triphosphate + H2O <=> 2,5-Diamino-6-(5'-triphosphoryl-3',4'-trihydroxy-2'-oxopentyl)-amino-4-oxopyrimidine (R04639, EC 3.5.4.16). Catalysed by GTP cyclohydrolase IA: folE.
5. 7,8-Dihydroneopterin 3'-triphosphate <=> Dihydroneopterin phosphate. Reaction R04638. No gene is listed for this step.
6. Dihydroneopterin phosphate <=> 7,8-Dihydroneopterin. Reaction R04621. No gene is listed for this step.
* Alternative to steps 5-6: 7,8-Dihydroneopterin 3'-triphosphate <=> 7,8-Dihydroneopterin. 7,8-Dihydroneopterin 3'-triphosphate + 3 H2O <=> 7,8-Dihydroneopterin + 3 Orthophosphate (R04620, EC 3.1.3.1). Catalysed by alkaline phosphatase D: H9L05_12710.
7. 7,8-Dihydroneopterin <=> 6-(Hydroxymethyl)-7,8-dihydropterin. Reaction R03504. No gene is listed for this step.
8. 6-(Hydroxymethyl)-7,8-dihydropterin <=> 6-Hydroxymethyl-7,8-dihydropterin diphosphate. ATP + 6-(Hydroxymethyl)-7,8-dihydropterin <=> AMP + 6-Hydroxymethyl-7,8-dihydropterin diphosphate (R03503, EC 2.7.6.3). Catalysed by 2-amino-4-hydroxy-6-hydroxymethyldihydropteridine diphosphokinase: folK (H9L05_01130).
9. From the product of step 7: 6-(Hydroxymethyl)-7,8-dihydropterin <=> Dihydropteroate. 6-(Hydroxymethyl)-7,8-dihydropterin + 4-Aminobenzoate <=> Dihydropteroate + H2O (R03066, EC 2.5.1.15). Catalysed by dihydropteroate synthase: folP (H9L05_08555).
10. From the product of step 8: 6-Hydroxymethyl-7,8-dihydropterin diphosphate <=> Dihydropteroate. 6-Hydroxymethyl-7,8-dihydropterin diphosphate + 4-Aminobenzoate <=> Diphosphate + Dihydropteroate (R03067, EC 2.5.1.15). Catalysed by dihydropteroate synthase: folP.
11. Dihydropteroate <=> Dihydrofolate. Reaction R02237. No gene is listed for this step.
12. Dihydrofolate <=> Tetrahydrofolate. Tetrahydrofolate + NAD+ <=> Dihydrofolate + NADH + H+ (R00936, EC 1.5.1.3). Catalysed by dihydrofolate reductase: H9L05_13795. Alternatively: Tetrahydrofolate + NADP+ <=> Dihydrofolate + NADPH + H+ (R00939, EC 1.5.1.3). Catalysed by dihydrofolate reductase: H9L05_13795.

[Pentose phosphate pathway (Pentose phosphate cycle) (module M00004, partly present)]
1. beta-D-Glucose 6-phosphate <=> D-Glucono-1,5-lactone 6-phosphate. beta-D-Glucose 6-phosphate + NADP+ <=> D-Glucono-1,5-lactone 6-phosphate + NADPH + H+ (R02736, EC 1.1.1.363, 1.1.1.49). Catalysed by glucose-6-phosphate 1-dehydrogenase: zwf (H9L05_00670). Alternatively: beta-D-Glucose 6-phosphate + NAD+ <=> D-Glucono-1,5-lactone 6-phosphate + NADH + H+ (R10907, EC 1.1.1.363). Catalysed by glucose-6-phosphate 1-dehydrogenase: zwf.
2. D-Glucono-1,5-lactone 6-phosphate <=> 6-Phospho-D-gluconate. Reaction R02035. No gene is listed for this step.
3. 6-Phospho-D-gluconate <=> D-Ribulose 5-phosphate. 6-Phospho-D-gluconate + NADP+ <=> D-Ribulose 5-phosphate + CO2 + NADPH + H+ (R01528, EC 1.1.1.44). Catalysed by 6-phosphogluconate dehydrogenase: gndA (H9L05_00675). Alternatively: 6-Phospho-D-gluconate + NAD+ <=> D-Ribulose 5-phosphate + CO2 + NADH + H+ (R10221, EC 1.1.1.343). Catalysed by 6-phosphogluconate dehydrogenase: gndA.
4. D-Ribulose 5-phosphate <=> D-Xylulose 5-phosphate. Reaction R01529. No gene is listed for this step.
5. From the product of step 3: D-Ribulose 5-phosphate <=> D-Ribose 5-phosphate. D-Ribose 5-phosphate <=> D-Ribulose 5-phosphate (R01056, EC 5.3.1.6). Catalysed by ribose 5-phosphate isomerase A: rpiA (H9L05_00660).
6. D-Ribose 5-phosphate + D-Xylulose 5-phosphate <=> Sedoheptulose 7-phosphate + D-Glyceraldehyde 3-phosphate. Sedoheptulose 7-phosphate + D-Glyceraldehyde 3-phosphate <=> D-Ribose 5-phosphate + D-Xylulose 5-phosphate (R01641, EC 2.2.1.1). Catalysed by transketolase: H9L05_14650, H9L05_14660.
7. Sedoheptulose 7-phosphate + D-Glyceraldehyde 3-phosphate <=> D-Erythrose 4-phosphate + D-Fructose 6-phosphate (R08575, EC 2.2.1.2). Catalysed by transaldolase: fsa (H9L05_19940); transaldolase / glucose-6-phosphate isomerase: H9L05_20470.
8. D-Erythrose 4-phosphate + D-Xylulose 5-phosphate <=> D-Fructose 6-phosphate + D-Glyceraldehyde 3-phosphate. D-Fructose 6-phosphate + D-Glyceraldehyde 3-phosphate <=> D-Erythrose 4-phosphate + D-Xylulose 5-phosphate (R01067, EC 2.2.1.1). Catalysed by transketolase: H9L05_14650, H9L05_14660.
9. D-Fructose 6-phosphate <=> alpha-D-Glucose 6-phosphate. alpha-D-Glucose 6-phosphate <=> D-Fructose 6-phosphate (R13199, EC 5.3.1.9). Catalysed by transaldolase / glucose-6-phosphate isomerase: H9L05_20470.
10. alpha-D-Glucose 6-phosphate <=> beta-D-Glucose 6-phosphate (R02739, EC 5.3.1.9). Catalysed by transaldolase / glucose-6-phosphate isomerase: H9L05_20470.

[Reductive pentose phosphate cycle (Calvin cycle) (module M00165, partly present)]
1. CO2 + D-Ribulose 1,5-bisphosphate <=> 3-Phospho-D-glycerate. Reaction R00024. No gene is listed for this step.
2. 3-Phospho-D-glycerate <=> 3-Phospho-D-glyceroyl phosphate. Reaction R01512 (H9L05_00845), as in step 3 of module M00002.
3. 3-Phospho-D-glyceroyl phosphate <=> D-Glyceraldehyde 3-phosphate. Reaction R01061 (gap), as in step 2 of module M00002.
4. D-Glyceraldehyde 3-phosphate <=> Glycerone phosphate. Reaction R01015 (H9L05_04655), as in step 1 of module M00002.
5. D-Glyceraldehyde 3-phosphate + Glycerone phosphate <=> D-Fructose 1,6-bisphosphate. D-Fructose 1,6-bisphosphate <=> Glycerone phosphate + D-Glyceraldehyde 3-phosphate (R01068, EC 4.1.2.13). Catalysed by fructose-bisphosphate aldolase, class I: H9L05_11280.
6. D-Fructose 1,6-bisphosphate <=> D-Fructose 6-phosphate. D-Fructose 1,6-bisphosphate + H2O <=> D-Fructose 6-phosphate + Orthophosphate (R00762, EC 3.1.3.11). Catalysed by fructose-1,6-bisphosphatase I: fbp (H9L05_18960).
7. D-Fructose 6-phosphate + D-Glyceraldehyde 3-phosphate <=> D-Erythrose 4-phosphate + D-Xylulose 5-phosphate. Reaction R01067 (H9L05_14650, H9L05_14660), as in step 8 of module M00004.
8. D-Erythrose 4-phosphate + Glycerone phosphate <=> Sedoheptulose 1,7-bisphosphate. Sedoheptulose 1,7-bisphosphate <=> Glycerone phosphate + D-Erythrose 4-phosphate (R01829, EC 4.1.2.13). Catalysed by fructose-bisphosphate aldolase, class I: H9L05_11280.
9. From the product of step 7: D-Erythrose 4-phosphate + D-Fructose 6-phosphate <=> Sedoheptulose 7-phosphate + D-Glyceraldehyde 3-phosphate. Reaction R08575 (fsa, H9L05_20470), as in step 7 of module M00004.
10. From the product of step 8: Sedoheptulose 1,7-bisphosphate <=> Sedoheptulose 7-phosphate. Reaction R01845. No gene is listed for this step.
11. Sedoheptulose 7-phosphate + D-Glyceraldehyde 3-phosphate <=> D-Ribose 5-phosphate + D-Xylulose 5-phosphate. Reaction R01641 (H9L05_14650, H9L05_14660), as in step 6 of module M00004.
12. D-Ribose 5-phosphate <=> D-Ribulose 5-phosphate. Reaction R01056 (rpiA), as in step 5 of module M00004.
13. From the product of step 11: D-Xylulose 5-phosphate <=> D-Ribulose 5-phosphate. Reaction R01529. No gene is listed for this step.
14. D-Ribulose 5-phosphate <=> D-Ribulose 1,5-bisphosphate. Reaction R01523. No gene is listed for this step.

[Valine/isoleucine biosynthesis, pyruvate => valine / 2-oxobutanoate => isoleucine (module M00019, partly present)]
1. Pyruvate <=> (S)-2-Acetolactate. (S)-2-Acetolactate + CO2 <=> 2 Pyruvate (R00226, EC 2.2.1.6). Catalysed by acetolactate synthase I/II/III large subunit: ilvB (H9L05_15165); acetolactate synthase I/III small subunit: ilvN (H9L05_15170).
2. (S)-2-Acetolactate <=> 3-Hydroxy-3-methyl-2-oxobutanoic acid (R05071, EC 1.1.1.86). Catalysed by ketol-acid reductoisomerase: ilvC (H9L05_15175).
3. 3-Hydroxy-3-methyl-2-oxobutanoic acid => (R)-2,3-Dihydroxy-3-methylbutanoate. (R)-2,3-Dihydroxy-3-methylbutanoate + NADP+ <=> 3-Hydroxy-3-methyl-2-oxobutanoic acid + NADPH + H+ (R04440, EC 1.1.1.86). Catalysed by ketol-acid reductoisomerase: ilvC.
* Alternative to steps 2-3: (S)-2-Acetolactate => (R)-2,3-Dihydroxy-3-methylbutanoate. (R)-2,3-Dihydroxy-3-methylbutanoate + NADP+ <=> (S)-2-Acetolactate + NADPH + H+ (R04439, EC 1.1.1.86). Catalysed by ketol-acid reductoisomerase: ilvC.
4. (R)-2,3-Dihydroxy-3-methylbutanoate <=> 3-Methyl-2-oxobutanoic acid. Reaction R04441. No gene is listed for this step.
5. 3-Methyl-2-oxobutanoic acid <=> L-Valine. L-Valine + 2-Oxoglutarate <=> 3-Methyl-2-oxobutanoic acid + L-Glutamate (R01214, EC 2.6.1.42). Catalysed by branched-chain amino acid aminotransferase: H9L05_15090.
6. New starting compound: 2-Oxobutanoate <=> (S)-2-Aceto-2-hydroxybutanoate. Pyruvate + 2-Oxobutanoate <=> (S)-2-Aceto-2-hydroxybutanoate + CO2 (R08648, EC 2.2.1.6). Catalysed by acetolactate synthase I/II/III large subunit: ilvB; acetolactate synthase I/III small subunit: ilvN.
7. (S)-2-Aceto-2-hydroxybutanoate <=> (R)-3-Hydroxy-3-methyl-2-oxopentanoate (R05069, EC 1.1.1.86). Catalysed by ketol-acid reductoisomerase: ilvC.
8. (R)-3-Hydroxy-3-methyl-2-oxopentanoate => (R)-2,3-Dihydroxy-3-methylpentanoate. (R)-2,3-Dihydroxy-3-methylpentanoate + NADP+ <=> (R)-3-Hydroxy-3-methyl-2-oxopentanoate + NADPH + H+ (R05068, EC 1.1.1.86). Catalysed by ketol-acid reductoisomerase: ilvC.
9. (R)-2,3-Dihydroxy-3-methylpentanoate <=> (S)-3-Methyl-2-oxopentanoic acid. Reaction R05070. No gene is listed for this step.
10. (S)-3-Methyl-2-oxopentanoic acid <=> L-Isoleucine. L-Isoleucine + 2-Oxoglutarate <=> (S)-3-Methyl-2-oxopentanoic acid + L-Glutamate (R02199, EC 2.6.1.42). Catalysed by branched-chain amino acid aminotransferase: H9L05_15090.

[Heme biosynthesis, bacteria, glutamyl-tRNA => coproporphyrin III => heme (module M00926, partly present)]
1. L-Glutamyl-tRNA(Glu) <=> (S)-4-Amino-5-oxopentanoate. Reaction R04109 (H9L05_07560, hemA), as in step 2 of module M00121.
2. (S)-4-Amino-5-oxopentanoate <=> 5-Aminolevulinate. Reaction R02272 (H9L05_00620, hemL), as in step 3 of module M00121.
3. 5-Aminolevulinate <=> Porphobilinogen. Reaction R00036 (hemB), as in step 4 of module M00121.
4. Porphobilinogen <=> Hydroxymethylbilane. Reaction R00084 (hemC), as in step 5 of module M00121.
5. Hydroxymethylbilane <=> Uroporphyrinogen III. Reaction R03165 (H9L05_05395), as in step 6 of module M00121.
6. Uroporphyrinogen III <=> Coproporphyrinogen III. Reaction R03197 (hemE), as in step 7 of module M00121.
7. Coproporphyrinogen III <=> Coproporphyrin III. Coproporphyrinogen III + 3 Oxygen <=> Coproporphyrin III + 3 Hydrogen peroxide (R04178, EC 1.3.3.15). Catalysed by protoporphyrinogen/coproporphyrinogen III oxidase: hemG.
8. Coproporphyrin III <=> Fe-coproporphyrin III. Fe-coproporphyrin III + 2 H+ <=> Coproporphyrin III + Fe2+ (R11329, EC 4.99.1.9). Catalysed by protoporphyrin/coproporphyrin ferrochelatase: hemH.
9. Fe-coproporphyrin III <=> Heme. Reaction R11522. No gene is listed for this step.

[Histidine biosynthesis, PRPP => histidine (module M00026, partly present)]
1. 5-Phospho-alpha-D-ribose 1-diphosphate <=> 1-(5-Phospho-D-ribosyl)-ATP. Reaction R01071. No gene is listed for this step.
2. 1-(5-Phospho-D-ribosyl)-ATP <=> Phosphoribosyl-AMP. 1-(5-Phospho-D-ribosyl)-ATP + H2O <=> Phosphoribosyl-AMP + Diphosphate (R04035, EC 3.6.1.31). Catalysed by phosphoribosyl-AMP cyclohydrolase / phosphoribosyl-ATP pyrophosphohydrolase: H9L05_17465.
3. Phosphoribosyl-AMP <=> 5-(5-Phospho-D-ribosylaminoformimino)-1-(5-phosphoribosyl)-imidazole-4-carboxamide. Phosphoribosyl-AMP + H2O <=> 5-(5-Phospho-D-ribosylaminoformimino)-1-(5-phosphoribosyl)-imidazole-4-carboxamide (R04037, EC 3.5.4.19). Catalysed by phosphoribosyl-AMP cyclohydrolase / phosphoribosyl-ATP pyrophosphohydrolase: H9L05_17465.
4. 5-(5-Phospho-D-ribosylaminoformimino)-1-(5-phosphoribosyl)-imidazole-4-carboxamide <=> N-(5'-Phospho-D-1'-ribulosylformimino)-5-amino-1-(5''-phospho-D-ribosyl)-4-imidazolecarboxamide (R04640, EC 5.3.1.16). Catalysed by phosphoribosylformimino-5-aminoimidazole carboxamide ribotide isomerase: hisA (H9L05_17480).
5. N-(5'-Phospho-D-1'-ribulosylformimino)-5-amino-1-(5''-phospho-D-ribosyl)-4-imidazolecarboxamide <=> D-erythro-1-(Imidazol-4-yl)glycerol 3-phosphate. N-(5'-Phospho-D-1'-ribulosylformimino)-5-amino-1-(5''-phospho-D-ribosyl)-4-imidazolecarboxamide + L-Glutamine <=> D-erythro-1-(Imidazol-4-yl)glycerol 3-phosphate + 1-(5'-Phosphoribosyl)-5-amino-4-imidazolecarboxamide + L-Glutamate (R04558, EC 4.3.2.10). Catalysed by imidazole glycerol-phosphate synthase subunit HisF: hisF (H9L05_17475); imidazole glycerol-phosphate synthase subunit HisH: hisH (H9L05_17485).
6. D-erythro-1-(Imidazol-4-yl)glycerol 3-phosphate <=> 3-(Imidazol-4-yl)-2-oxopropyl phosphate. Reaction R03457. No gene is listed for this step.
7. 3-(Imidazol-4-yl)-2-oxopropyl phosphate <=> L-Histidinol phosphate. L-Histidinol phosphate + 2-Oxoglutarate <=> 3-(Imidazol-4-yl)-2-oxopropyl phosphate + L-Glutamate (R03243, EC 2.6.1.9). Catalysed by histidinol-phosphate aminotransferase: hisC (H9L05_17495).
8. L-Histidinol phosphate <=> L-Histidinol. Reaction R03013. No gene is listed for this step.
9. L-Histidinol <=> L-Histidinal. L-Histidinol + NAD+ <=> L-Histidinal + NADH + H+ (R03012, EC 1.1.1.23). Catalysed by histidinol dehydrogenase: hisD (H9L05_17500).
10. L-Histidinal <=> L-Histidine. L-Histidinal + H2O + NAD+ <=> L-Histidine + NADH + H+ (R01163, EC 1.1.1.23). Catalysed by histidinol dehydrogenase: hisD.

[De novo purine biosynthesis, PRPP + glutamine => IMP (module M00048, partly present)]
1. 5-Phospho-alpha-D-ribose 1-diphosphate + L-Glutamine <=> 5-Phosphoribosylamine. 5-Phosphoribosylamine + Diphosphate + L-Glutamate <=> L-Glutamine + 5-Phospho-alpha-D-ribose 1-diphosphate + H2O (R01072, EC 2.4.2.14). Catalysed by amidophosphoribosyltransferase: purF (H9L05_09110).
2. 5-Phosphoribosylamine <=> 5'-Phosphoribosylglycinamide. ATP + 5-Phosphoribosylamine + Glycine <=> ADP + Orthophosphate + 5'-Phosphoribosylglycinamide (R04144, EC 6.3.4.13). Catalysed by phosphoribosylamine---glycine ligase: purD (H9L05_09100).
3. 5'-Phosphoribosylglycinamide <=> 5'-Phosphoribosyl-N-formylglycinamide. Reaction R04325 or R06974. No gene is listed for this step.
4. 5'-Phosphoribosyl-N-formylglycinamide <=> 2-(Formamido)-N1-(5'-phosphoribosyl)acetamidine. ATP + 5'-Phosphoribosyl-N-formylglycinamide + L-Glutamine + H2O <=> ADP + Orthophosphate + 2-(Formamido)-N1-(5'-phosphoribosyl)acetamidine + L-Glutamate (R04463, EC 6.3.5.3). Catalysed by phosphoribosylformylglycinamidine synthase subunit PurQ / glutaminase: H9L05_09075; phosphoribosylformylglycinamidine synthase subunit PurSL: H9L05_09070.
5. 2-(Formamido)-N1-(5'-phosphoribosyl)acetamidine <=> Aminoimidazole ribotide. Reaction R04208. No gene is listed for this step.
6. Aminoimidazole ribotide <=> 5-Carboxyamino-1-(5-phospho-D-ribosyl)imidazole. ATP + Aminoimidazole ribotide + HCO3- <=> ADP + Orthophosphate + 5-Carboxyamino-1-(5-phospho-D-ribosyl)imidazole (R07404, EC 6.3.4.18). Catalysed by 5-(carboxyamino)imidazole ribonucleotide synthase: H9L05_08875.
7. 5-Carboxyamino-1-(5-phospho-D-ribosyl)imidazole <=> 1-(5-Phospho-D-ribosyl)-5-amino-4-imidazolecarboxylate (R07405, EC 5.4.99.18). Catalysed by 5-(carboxyamino)imidazole ribonucleotide mutase: purE (H9L05_01555), purE (H9L05_08870).
8. 1-(5-Phospho-D-ribosyl)-5-amino-4-imidazolecarboxylate <=> 1-(5'-Phosphoribosyl)-5-amino-4-(N-succinocarboxamide)-imidazole. ATP + 1-(5-Phospho-D-ribosyl)-5-amino-4-imidazolecarboxylate + L-Aspartate <=> ADP + Orthophosphate + 1-(5'-Phosphoribosyl)-5-amino-4-(N-succinocarboxamide)-imidazole (R04591, EC 6.3.2.6). Catalysed by phosphoribosylaminoimidazole-succinocarboxamide synthase: H9L05_09080.
9. 1-(5'-Phosphoribosyl)-5-amino-4-(N-succinocarboxamide)-imidazole <=> 1-(5'-Phosphoribosyl)-5-amino-4-imidazolecarboxamide. 1-(5'-Phosphoribosyl)-5-amino-4-(N-succinocarboxamide)-imidazole <=> Fumarate + 1-(5'-Phosphoribosyl)-5-amino-4-imidazolecarboxamide (R04559, EC 4.3.2.2). Catalysed by adenylosuccinate lyase: purB.
10. 1-(5'-Phosphoribosyl)-5-amino-4-imidazolecarboxamide <=> 1-(5'-Phosphoribosyl)-5-formamido-4-imidazolecarboxamide. Reaction R04560 or R06975. No gene is listed for this step.
11. 1-(5'-Phosphoribosyl)-5-formamido-4-imidazolecarboxamide <=> IMP. Reaction R01127. No gene is listed for this step.

[Lysine biosynthesis, succinyl-DAP pathway, aspartate => lysine (module M00016, partly present)]
1. L-Aspartate <=> 4-Phospho-L-aspartate. ATP + L-Aspartate <=> ADP + 4-Phospho-L-aspartate (R00480, EC 2.7.2.4). Catalysed by aspartate kinase: H9L05_00475.
2. 4-Phospho-L-aspartate <=> L-Aspartate 4-semialdehyde. L-Aspartate 4-semialdehyde + Orthophosphate + NADP+ <=> 4-Phospho-L-aspartate + NADPH + H+ (R02291, EC 1.2.1.11). Catalysed by aspartate-semialdehyde dehydrogenase: H9L05_09800.
3. L-Aspartate 4-semialdehyde <=> (2S,4S)-4-Hydroxy-2,3,4,5-tetrahydrodipicolinate. L-Aspartate 4-semialdehyde + Pyruvate <=> (2S,4S)-4-Hydroxy-2,3,4,5-tetrahydrodipicolinate + H2O (R10147, EC 4.3.3.7). Catalysed by 4-hydroxy-tetrahydrodipicolinate synthase: H9L05_18375.
4. (2S,4S)-4-Hydroxy-2,3,4,5-tetrahydrodipicolinate <=> 2,3,4,5-Tetrahydrodipicolinate. 2,3,4,5-Tetrahydrodipicolinate + NAD+ + H2O <=> (2S,4S)-4-Hydroxy-2,3,4,5-tetrahydrodipicolinate + NADH + H+ (R04198, EC 1.17.1.8). Catalysed by 4-hydroxy-tetrahydrodipicolinate reductase: dapB (H9L05_12460). Alternatively: 2,3,4,5-Tetrahydrodipicolinate + NADP+ + H2O <=> (2S,4S)-4-Hydroxy-2,3,4,5-tetrahydrodipicolinate + NADPH + H+ (R04199, EC 1.17.1.8). Catalysed by 4-hydroxy-tetrahydrodipicolinate reductase: dapB.
5. 2,3,4,5-Tetrahydrodipicolinate <=> N-Succinyl-2-L-amino-6-oxoheptanedioate. Succinyl-CoA + 2,3,4,5-Tetrahydrodipicolinate + H2O <=> CoA + N-Succinyl-2-L-amino-6-oxoheptanedioate (R04365, EC 2.3.1.117). Catalysed by 2,3,4,5-tetrahydropyridine-2,6-dicarboxylate N-succinyltransferase: H9L05_18075.
6. N-Succinyl-2-L-amino-6-oxoheptanedioate <=> N-Succinyl-LL-2,6-diaminoheptanedioate. Reaction R04475. No gene is listed for this step.
7. N-Succinyl-LL-2,6-diaminoheptanedioate <=> LL-2,6-Diaminoheptanedioate. Reaction R02734. No gene is listed for this step.
8. LL-2,6-Diaminoheptanedioate <=> meso-2,6-Diaminoheptanedioate (R02735, EC 5.1.1.7). Catalysed by diaminopimelate epimerase: H9L05_10475.
9. meso-2,6-Diaminoheptanedioate <=> L-Lysine. Reaction R00451. No gene is listed for this step.

[Tryptophan biosynthesis, chorismate => tryptophan (module M00023, partly present)]
1. Chorismate <=> Anthranilate. Chorismate + Ammonia <=> Anthranilate + Pyruvate + H2O (R00985, EC 4.1.3.27). Catalysed by anthranilate synthase component I: H9L05_20195; anthranilate synthase component II: H9L05_05035, H9L05_20190. Alternatively: Chorismate + L-Glutamine <=> Anthranilate + Pyruvate + L-Glutamate (R00986, EC 4.1.3.27). Catalysed by anthranilate synthase component I: H9L05_20195; anthranilate synthase component II: H9L05_05035, H9L05_20190.
2. Anthranilate <=> N-(5-Phospho-D-ribosyl)anthranilate. N-(5-Phospho-D-ribosyl)anthranilate + Diphosphate <=> Anthranilate + 5-Phospho-alpha-D-ribose 1-diphosphate (R01073, EC 2.4.2.18). Catalysed by anthranilate phosphoribosyltransferase: trpD (H9L05_20185).
3. N-(5-Phospho-D-ribosyl)anthranilate <=> 1-(2-Carboxyphenylamino)-1-deoxy-D-ribulose 5-phosphate (R03509, EC 5.3.1.24). Catalysed by phosphoribosylanthranilate isomerase: H9L05_17580, H9L05_20175.
4. 1-(2-Carboxyphenylamino)-1-deoxy-D-ribulose 5-phosphate <=> Indoleglycerol phosphate. 1-(2-Carboxyphenylamino)-1-deoxy-D-ribulose 5-phosphate <=> Indoleglycerol phosphate + CO2 + H2O (R03508, EC 4.1.1.48). Catalysed by indole-3-glycerol phosphate synthase: trpC (H9L05_20180).
5. Indoleglycerol phosphate <=> L-Tryptophan. L-Serine + Indoleglycerol phosphate <=> L-Tryptophan + D-Glyceraldehyde 3-phosphate + H2O (R02722, EC 4.2.1.20). Catalysed by tryptophan synthase beta chain: trpB (H9L05_20170).

[Riboflavin biosynthesis, plants and bacteria, GTP => riboflavin/FMN/FAD (module M00125, partly present)]
1. GTP <=> 2,5-Diamino-6-(5-phospho-D-ribosylamino)pyrimidin-4(3H)-one. GTP + 4 H2O <=> Formate + 2,5-Diamino-6-(5-phospho-D-ribosylamino)pyrimidin-4(3H)-one + 2 Orthophosphate (R00425, EC 3.5.4.25). Catalysed by 3,4-dihydroxy 2-butanone 4-phosphate synthase / GTP cyclohydrolase II: H9L05_18500.
2. 2,5-Diamino-6-(5-phospho-D-ribosylamino)pyrimidin-4(3H)-one <=> 5-Amino-6-(5'-phosphoribosylamino)uracil. Reaction R03459. No gene is listed for this step.
3. 5-Amino-6-(5'-phosphoribosylamino)uracil <=> 5-Amino-6-(5'-phospho-D-ribitylamino)uracil. Reaction R03458. No gene is listed for this step.
4. 5-Amino-6-(5'-phospho-D-ribitylamino)uracil <=> 5-Amino-6-(1-D-ribitylamino)uracil. Reaction R07280. No gene is listed for this step.
5. New starting compound: D-Ribulose 5-phosphate <=> L-3,4-Dihydroxybutan-2-one 4-phosphate. D-Ribulose 5-phosphate <=> L-3,4-Dihydroxybutan-2-one 4-phosphate + Formate (R07281, EC 4.1.99.12). Catalysed by 3,4-dihydroxy 2-butanone 4-phosphate synthase / GTP cyclohydrolase II: H9L05_18500.
6. 5-Amino-6-(1-D-ribitylamino)uracil + L-3,4-Dihydroxybutan-2-one 4-phosphate <=> 6,7-Dimethyl-8-(D-ribityl)lumazine. 5-Amino-6-(1-D-ribitylamino)uracil + L-3,4-Dihydroxybutan-2-one 4-phosphate <=> 6,7-Dimethyl-8-(D-ribityl)lumazine + 2 H2O + Orthophosphate (R04457, EC 2.5.1.78). Catalysed by 6,7-dimethyl-8-ribityllumazine synthase: H9L05_07160.
7. 6,7-Dimethyl-8-(D-ribityl)lumazine <=> Riboflavin. 2 6,7-Dimethyl-8-(D-ribityl)lumazine <=> Riboflavin + 5-Amino-6-(1-D-ribitylamino)uracil (R00066, EC 2.5.1.9). Catalysed by riboflavin synthase: H9L05_16615.
8. Riboflavin <=> FMN. ATP + Riboflavin <=> ADP + FMN (R00549, EC 2.7.1.26). Catalysed by riboflavin kinase / FMN adenylyltransferase: H9L05_12340.
9. FMN <=> FAD. ATP + FMN <=> Diphosphate + FAD (R00161, EC 2.7.7.2). Catalysed by riboflavin kinase / FMN adenylyltransferase: H9L05_12340.

[KDO2-lipid A biosynthesis, Raetz pathway, LpxL-LpxM type (module M00060, partly present)]
1. UDP-N-acetyl-alpha-D-glucosamine <=> UDP-3-O-(3-hydroxytetradecanoyl)-N-acetylglucosamine. (3R)-3-Hydroxytetradecanoyl-[acyl-carrier protein] + UDP-N-acetyl-alpha-D-glucosamine <=> Acyl-carrier protein + UDP-3-O-(3-hydroxytetradecanoyl)-N-acetylglucosamine (R04567, EC 2.3.1.129). Catalysed by UDP-N-acetylglucosamine acyltransferase: lpxA (H9L05_18730).
2. UDP-3-O-(3-hydroxytetradecanoyl)-N-acetylglucosamine <=> UDP-3-O-(3-hydroxytetradecanoyl)-D-glucosamine. UDP-3-O-(3-hydroxytetradecanoyl)-N-acetylglucosamine + H2O <=> UDP-3-O-(3-hydroxytetradecanoyl)-D-glucosamine + Acetate (R04587, EC 3.5.1.108). Catalysed by UDP-3-O-[3-hydroxymyristoyl] N-acetylglucosamine deacetylase / 3-hydroxyacyl-[acyl-carrier-protein] dehydratase: H9L05_18725.
3. UDP-3-O-(3-hydroxytetradecanoyl)-D-glucosamine <=> UDP-2,3-bis(3-hydroxytetradecanoyl)glucosamine. Reaction R04550. No gene is listed for this step.
4. UDP-2,3-bis(3-hydroxytetradecanoyl)glucosamine <=> Lipid X. UDP-2,3-bis(3-hydroxytetradecanoyl)glucosamine + H2O <=> UMP + Lipid X (R04549, EC 3.6.1.54). Catalysed by UDP-2,3-diacylglucosamine hydrolase: H9L05_11115.
5. UDP-2,3-bis(3-hydroxytetradecanoyl)glucosamine + Lipid X <=> Lipid A disaccharide. UDP-2,3-bis(3-hydroxytetradecanoyl)glucosamine + Lipid X <=> UDP + Lipid A disaccharide (R04606, EC 2.4.1.182). Catalysed by lipid-A-disaccharide synthase: lpxB (H9L05_12830).
6. Lipid A disaccharide <=> 2,3,2'3'-Tetrakis(3-hydroxytetradecanoyl)-D-glucosaminyl-1,6-beta-D-glucosamine 1,4'-bisphosphate. ATP + Lipid A disaccharide <=> ADP + 2,3,2'3'-Tetrakis(3-hydroxytetradecanoyl)-D-glucosaminyl-1,6-beta-D-glucosamine 1,4'-bisphosphate (R04657, EC 2.7.1.130). Catalysed by tetraacyldisaccharide 4'-kinase: lpxK (H9L05_15930).
7. 2,3,2'3'-Tetrakis(3-hydroxytetradecanoyl)-D-glucosaminyl-1,6-beta-D-glucosamine 1,4'-bisphosphate <=> 3-Deoxy-D-manno-octulosonyl-lipid IV(A). Reaction R04658. No gene is listed for this step.
8. 3-Deoxy-D-manno-octulosonyl-lipid IV(A) <=> KDO2-lipid IVA. Reaction R05074. No gene is listed for this step.
9. KDO2-lipid IVA <=> Lauroyl-KDO2-lipid IV(A). Dodecanoyl-[acyl-carrier protein] + KDO2-lipid IVA <=> Lauroyl-KDO2-lipid IV(A) + Acyl-carrier protein (R05146, EC 2.3.1.241). Catalysed by Kdo2-lipid IVA lauroyltransferase/acyltransferase: H9L05_01975.
10. Lauroyl-KDO2-lipid IV(A) <=> KDO2-lipid A. Reaction R05075. No gene is listed for this step.

[Menaquinone biosynthesis, chorismate (+ polyprenyl-PP) => menaquinol (module M00116, partly present)]
1. Chorismate <=> Isochorismate (R01717, EC 5.4.4.2). Catalysed by isochorismate synthase: H9L05_13310.
2. Isochorismate <=> 2-Succinyl-5-enolpyruvyl-6-hydroxy-3-cyclohexene-1-carboxylate. Isochorismate + 2-Oxoglutarate <=> 2-Succinyl-5-enolpyruvyl-6-hydroxy-3-cyclohexene-1-carboxylate + CO2 (R08165, EC 2.2.1.9). Catalysed by 2-succinyl-5-enolpyruvyl-6-hydroxy-3-cyclohexene-1-carboxylate synthase: H9L05_13300, menD (H9L05_13305).
3. 2-Succinyl-5-enolpyruvyl-6-hydroxy-3-cyclohexene-1-carboxylate <=> (1R,6R)-6-Hydroxy-2-succinylcyclohexa-2,4-diene-1-carboxylate. Reaction R08166. No gene is listed for this step.
4. (1R,6R)-6-Hydroxy-2-succinylcyclohexa-2,4-diene-1-carboxylate <=> 2-Succinylbenzoate. 2-Succinylbenzoate + H2O <=> (1R,6R)-6-Hydroxy-2-succinylcyclohexa-2,4-diene-1-carboxylate (R04031, EC 4.2.1.113). Catalysed by o-succinylbenzoate synthase: H9L05_13625.
5. 2-Succinylbenzoate <=> 2-Succinylbenzoyl-CoA. ATP + 2-Succinylbenzoate + CoA <=> AMP + Diphosphate + 2-Succinylbenzoyl-CoA (R04030, EC 6.2.1.26). Catalysed by o-succinylbenzoate---CoA ligase: H9L05_13260.
6. 2-Succinylbenzoyl-CoA <=> 1,4-Dihydroxy-2-naphthoyl-CoA. 2-Succinylbenzoyl-CoA <=> 1,4-Dihydroxy-2-naphthoyl-CoA + H2O (R07263, EC 4.1.3.36). Catalysed by naphthoate synthase: menB (H9L05_13295).
7. 1,4-Dihydroxy-2-naphthoyl-CoA <=> 1,4-Dihydroxy-2-naphthoate. 1,4-Dihydroxy-2-naphthoyl-CoA + H2O <=> 1,4-Dihydroxy-2-naphthoate + CoA (R07262, EC 3.1.2.28). Catalysed by 1,4-dihydroxy-2-naphthoyl-CoA hydrolase: H9L05_13315.
8. 1,4-Dihydroxy-2-naphthoate + all-trans-Polyprenyl diphosphate <=> Demethylmenaquinol. Reaction R10757. No gene is listed for this step.
9. Demethylmenaquinol <=> Menaquinol. Reaction R09736. No gene is listed for this step.

[Pimeloyl-ACP biosynthesis, BioC-BioH pathway, malonyl-ACP => pimeloyl-ACP (module M00572, partly present)]
1. Malonyl-[acyl-carrier protein] <=> Malonyl-[acp] methyl ester. Reaction R09543. No gene is listed for this step.
2. Malonyl-[acp] methyl ester <=> 3-Ketoglutaryl-[acp] methyl ester. Malonyl-[acp] methyl ester + Malonyl-[acyl-carrier protein] <=> 3-Ketoglutaryl-[acp] methyl ester + CO2 + Acyl-carrier protein (R10115, EC 2.3.1.179). Catalysed by 3-oxoacyl-[acyl-carrier-protein] synthase II: H9L05_00430, fabF.
3. 3-Ketoglutaryl-[acp] methyl ester <=> 3-Hydroxyglutaryl-[acp] methyl ester. 3-Ketoglutaryl-[acp] methyl ester + NADPH + H+ <=> 3-Hydroxyglutaryl-[acp] methyl ester + NADP+ (R10116, EC 1.1.1.100). Catalysed by 3-oxoacyl-[acyl-carrier protein] reductase: fabG, H9L05_18995.
4. 3-Hydroxyglutaryl-[acp] methyl ester <=> Enoylglutaryl-[acp] methyl ester. Reaction R10117. No gene is listed for this step.
5. Enoylglutaryl-[acp] methyl ester <=> Glutaryl-[acp] methyl ester. Enoylglutaryl-[acp] methyl ester + NADPH + H+ <=> Glutaryl-[acp] methyl ester + NADP+ (R10118, EC 1.3.1.10). Catalysed by enoyl-[acyl-carrier protein] reductase I: H9L05_02150.
6. Glutaryl-[acp] methyl ester <=> 3-Ketopimeloyl-[acp] methyl ester. Glutaryl-[acp] methyl ester + Malonyl-[acyl-carrier protein] <=> 3-Ketopimeloyl-[acp] methyl ester + CO2 + Acyl-carrier protein (R10119, EC 2.3.1.179). Catalysed by 3-oxoacyl-[acyl-carrier-protein] synthase II: H9L05_00430, fabF.
7. 3-Ketopimeloyl-[acp] methyl ester <=> 3-Hydroxypimeloyl-[acp] methyl ester. 3-Ketopimeloyl-[acp] methyl ester + NADPH + H+ <=> 3-Hydroxypimeloyl-[acp] methyl ester + NADP+ (R10120, EC 1.1.1.100). Catalysed by 3-oxoacyl-[acyl-carrier protein] reductase: fabG, H9L05_18995.
8. 3-Hydroxypimeloyl-[acp] methyl ester <=> Enoylpimeloyl-[acp] methyl ester. Reaction R10121. No gene is listed for this step.
9. Enoylpimeloyl-[acp] methyl ester <=> Pimeloyl-[acyl-carrier protein] methyl ester. Enoylpimeloyl-[acp] methyl ester + NADPH + H+ <=> Pimeloyl-[acyl-carrier protein] methyl ester + NADP+ (R10122, EC 1.3.1.10). Catalysed by enoyl-[acyl-carrier protein] reductase I: H9L05_02150.
10. Pimeloyl-[acyl-carrier protein] methyl ester <=> Pimeloyl-[acyl-carrier protein]. Reaction R09725. No gene is listed for this step.

[PreQ1 biosynthesis, GTP => 7-Aminomethyl-7-deazaguanine (module M00988, partly present)]
1. GTP <=> Formamidopyrimidine nucleoside triphosphate. Reaction R00428 (folE), as in step 1 of module M00126.
2. Formamidopyrimidine nucleoside triphosphate <=> 2,5-Diaminopyrimidine nucleoside triphosphate. Reaction R05046 (folE), as in step 2 of module M00126.
3. 2,5-Diaminopyrimidine nucleoside triphosphate <=> 2,5-Diamino-6-(5'-triphosphoryl-3',4'-trihydroxy-2'-oxopentyl)-amino-4-oxopyrimidine. Reaction R05048 (folE), as in step 3 of module M00126.
4. 2,5-Diamino-6-(5'-triphosphoryl-3',4'-trihydroxy-2'-oxopentyl)-amino-4-oxopyrimidine <=> 7,8-Dihydroneopterin 3'-triphosphate. Reaction R04639 (folE), as in step 4 of module M00126.
5. 7,8-Dihydroneopterin 3'-triphosphate <=> 6-Carboxy-5,6,7,8-tetrahydropterin. 7,8-Dihydroneopterin 3'-triphosphate + H2O <=> 6-Carboxy-5,6,7,8-tetrahydropterin + Acetaldehyde + Triphosphate (R09959, EC 4.1.2.50). Catalysed by 6-pyruvoyltetrahydropterin/6-carboxytetrahydropterin synthase: H9L05_11545, H9L05_12825.
6. 6-Carboxy-5,6,7,8-tetrahydropterin <=> 7-Carboxy-7-carbaguanine. 6-Carboxy-5,6,7,8-tetrahydropterin <=> 7-Carboxy-7-carbaguanine + Ammonia (R10002, EC 4.3.99.3). Catalysed by 7-carboxy-7-deazaguanine synthase: H9L05_18135.
7. 7-Carboxy-7-carbaguanine <=> 7-Cyano-7-carbaguanine. Reaction R09978. No gene is listed for this step.
8. 7-Cyano-7-carbaguanine <=> 7-Aminomethyl-7-carbaguanine. Reaction R07605. No gene is listed for this step.

[De novo pyrimidine biosynthesis, glutamine (+ PRPP) => UMP (module M00051, partly present)]
1. L-Glutamine <=> Carbamoyl phosphate. Reaction R00575. No gene is listed for this step.
2. Carbamoyl phosphate <=> N-Carbamoyl-L-aspartate. Reaction R01397. No gene is listed for this step.
3. N-Carbamoyl-L-aspartate <=> (S)-Dihydroorotate. (S)-Dihydroorotate + H2O <=> N-Carbamoyl-L-aspartate (R01993, EC 3.5.2.3). Catalysed by dihydroorotase: H9L05_08860.
4. (S)-Dihydroorotate <=> Orotate. (S)-Dihydroorotate + Quinone <=> Orotate + Hydroquinone (R01868, EC 1.3.5.2). Catalysed by dihydroorotate dehydrogenase: H9L05_04465. Alternatively: (S)-Dihydroorotate + NAD+ <=> Orotate + H+ + NADH (R01869, EC 1.3.1.14). Catalysed by dihydroorotate dehydrogenase (NAD+) catalytic subunit: H9L05_09055.
5. Orotate + 5-Phospho-alpha-D-ribose 1-diphosphate <=> Orotidine 5'-phosphate. Orotidine 5'-phosphate + Diphosphate <=> Orotate + 5-Phospho-alpha-D-ribose 1-diphosphate (R01870, EC 2.4.2.10). Catalysed by orotate phosphoribosyltransferase: H9L05_09065.
6. Orotidine 5'-phosphate <=> UMP. Orotidine 5'-phosphate <=> UMP + CO2 (R00965, EC 4.1.1.23). Catalysed by orotidine-5'-phosphate decarboxylase: pyrF (H9L05_09060).

[Methionine biosynthesis, aspartate => homoserine => methionine (module M00017, partly present)]
1. L-Aspartate <=> 4-Phospho-L-aspartate. Reaction R00480 (H9L05_00475), as in step 1 of module M00016.
2. 4-Phospho-L-aspartate <=> L-Aspartate 4-semialdehyde. Reaction R02291 (H9L05_09800), as in step 2 of module M00016.
3. L-Aspartate 4-semialdehyde <=> L-Homoserine. Reaction R01773 or R01775. No gene is listed for this step.
4. L-Homoserine <=> O-Succinyl-L-homoserine. Succinyl-CoA + L-Homoserine <=> CoA + O-Succinyl-L-homoserine (R01777, EC 2.3.1.46). Catalysed by homoserine O-acetyltransferase/O-succinyltransferase: H9L05_00045.
5. O-Succinyl-L-homoserine <=> L-Cystathionine. Reaction R03260. No gene is listed for this step.
6. From the product of step 3: L-Homoserine <=> O-Phospho-L-homoserine. ATP + L-Homoserine <=> ADP + O-Phospho-L-homoserine (R01771, EC 2.7.1.39). Catalysed by homoserine kinase: H9L05_06500.
7. O-Phospho-L-homoserine <=> L-Cystathionine. Reaction R13363. No gene is listed for this step.
8. L-Cystathionine <=> L-Homocysteine. Reaction R01286. No gene is listed for this step.
9. L-Homocysteine <=> L-Methionine. 5-Methyltetrahydrofolate + L-Homocysteine <=> Tetrahydrofolate + L-Methionine (R00946, EC 2.1.1.13). Catalysed by 5-methyltetrahydrofolate--homocysteine methyltransferase: H9L05_05760, metH (H9L05_05765).

[C5 isoprenoid biosynthesis, non-mevalonate pathway (module M00096, partly present)]
1. D-Glyceraldehyde 3-phosphate + Pyruvate <=> 1-Deoxy-D-xylulose 5-phosphate. Pyruvate + D-Glyceraldehyde 3-phosphate <=> 1-Deoxy-D-xylulose 5-phosphate + CO2 (R05636, EC 2.2.1.7). Catalysed by 1-deoxy-D-xylulose-5-phosphate synthase: H9L05_09780.
2. 1-Deoxy-D-xylulose 5-phosphate <=> 2-C-Methyl-D-erythritol 4-phosphate. Reaction R05688. No gene is listed for this step.
3. 2-C-Methyl-D-erythritol 4-phosphate <=> 4-(Cytidine 5'-diphospho)-2-C-methyl-D-erythritol. Reaction R05633. No gene is listed for this step.
